D-Glutamine and D-glutamate metabolism in Desulfovibrio vulgaris (strain RCH1)
Subsystem of Path2Models BMID000000142578, a genome-scale metabolic model of Desulfovibrio vulgaris (strain RCH1). It holds 6 reactions and 11 genes.
The model assigns no subsystems; reactions are grouped by the KEGG pathway of their KEGG reaction, so a group may be only a fragment of its pathway. Arrows are two-way because the pipeline did not curate directions.

1. UDP-N-acetylmuramoyl-L-alanine:D-glutamate ligase(ADP-forming) (MNXR5205_i), EC 6.3.2.9
   H(+) + ADP + phosphate + UDP-N-acetylmuramoyl-L-alanyl-D-glutamate(4-) <-> UDP-N-acetylmuramoyl-L-alaninate(3-) + ATP + D-glutamate  (intracellular)
   Genes: Deval_2311

2. glutamate racemase (MNXR31606_i), EC 5.1.1.3
   L-glutamate <-> D-glutamate  (intracellular)
   Genes: Deval_0709

3. UDP-N-acetylmuramate:L-alanine ligase (ADP-forming) (MNXR55986_i), EC 6.3.2.8
   H(+) + UDP-N-acetylmuramoyl-L-alaninate(3-) + ADP + phosphate <-> ATP + L-alanine zwitterion + UDP-N-acetyl-alpha-D-muramate  (intracellular)
   Genes: Deval_2308

4. L-Glutamine amidohydrolase (MNXR32746_i), EC 1.4.1.13, 1.4.7.1, 3.5.1.2, 3.5.1.38, 4.3.3.6, 6.3.5.4, 6.3.5.5
   H2O + L-glutamine zwitterion <-> NH4(+) + L-glutamate  (intracellular)
   Genes: Deval_0030 or Deval_1159

5. L-glutamate:NAD+ oxidoreductase (deaminating) (MNXR32818_i), EC 1.4.1.2, 1.4.1.3, 1.4.1.4
   H2O + NAD(+) + L-glutamate <-> H(+) + NADH(2-) + NH4(+) + 2-oxoglutarate  (intracellular)
   Genes: Deval_0890 or Deval_0773 or Deval_1680 or Deval_2283 or Deval_2979 or Deval_3041

6. L-Glutamate:NADP+ oxidoreductase (deaminating) (MNXR33333_i), EC 1.4.1.13, 1.4.1.2, 1.4.1.3, 1.4.1.4
   H2O + NADP(+) + L-glutamate <-> H(+) + NH4(+) + 2-oxoglutarate + NADPH  (intracellular)
   Genes: Deval_0773 or Deval_0890 or Deval_1680 or Deval_2283 or Deval_2979 or Deval_3041